Metabolic pathways - Acidovorax temperans (part 8 of 8)
KEGG pathway atem01100
Organism: Acidovorax temperans (Prokaryotes > Bacteria > Betaproteobacteria > Acidovorax)
Projected from a reference pathway through KEGG orthologs, so not all of it need apply to this organism.

## Further reactions
Cardiolipin <=> Phosphatidylglycerol. Phosphatidylglycerol + Phosphatidylethanolamine <=> Cardiolipin + Ethanolamine (R11062, EC 2.7.8.-). Catalysed by cardiolipin synthase C: family.
D-Glucose 6-phosphate <=> D-Glucose. ATP + D-Glucose <=> ADP + D-Glucose 6-phosphate (R00299, EC 2.7.1.2). Catalysed by glucokinase: PQV96_16905.
D-Glucose 6-phosphate <=> D-Fructose 6-phosphate (R00771, EC 5.3.1.9). Catalysed by glucose-6-phosphate isomerase: pgi.
Glutathione <=> Cys-Gly. Glutathione + H2O <=> Cys-Gly + L-Glutamate (R00494, EC 3.4.19.13). Catalysed by gamma-glutamyltranspeptidase / glutathione hydrolase: PQV96_02780, ggt (PQV96_13835), PQV96_14220.
Cys-Gly <=> Glycine + L-Cysteine. Cys-Gly + H2O <=> L-Cysteine + Glycine (R00899, EC 3.4.11.1, 3.4.11.2). Catalysed by leucyl aminopeptidase: PQV96_09295; aminopeptidase N: pepN (PQV96_07575).
Glutathione <=> (5-L-Glutamyl)-L-amino acid. Glutathione + L-Amino acid <=> Cys-Gly + (5-L-Glutamyl)-L-amino acid (R01262, EC 2.3.2.2). Catalysed by gamma-glutamyltranspeptidase / glutathione hydrolase: PQV96_02780, ggt, PQV96_14220.
Glutathione <=> R-S-Glutathione. RX + Glutathione <=> Halide + R-S-Glutathione (R03522, EC 2.5.1.18). Catalysed by glutathione S-transferase: PQV96_02605, PQV96_02895, PQV96_07035, PQV96_12985, PQV96_17855, PQV96_19685, gstA (PQV96_20845).
R-S-Glutathione <=> R-S-Cysteinylglycine. R-S-Glutathione + H2O <=> R-S-Cysteinylglycine + L-Glutamate (R03916, EC 2.3.2.2). Catalysed by gamma-glutamyltranspeptidase / glutathione hydrolase: PQV96_02780, ggt, PQV96_14220.
R-S-Cysteinylglycine <=> S-Substituted L-cysteine. R-S-Cysteinylglycine + H2O <=> S-Substituted L-cysteine + Glycine (R04951, EC 3.4.11.1, 3.4.11.2). Catalysed by leucyl aminopeptidase: PQV96_09295; aminopeptidase N: pepN.
Glutathione <=> 5-Oxoproline + Cys-Gly. Glutathione <=> Cys-Gly + 5-Oxoproline (R11861, EC 4.3.2.7). Catalysed by glutathione-specific gamma-glutamylcyclotransferase: PQV96_09725.
Glutathione disulfide <=> Glutathione. Hydrogen peroxide + 2 Glutathione <=> Glutathione disulfide + 2 H2O (R00274, EC 1.11.1.9). Catalysed by glutathione peroxidase: PQV96_00335, PQV96_07025, PQV96_19730.
Glutathione disulfide <=> Glutathione. 2 Glutathione + ROOH <=> Glutathione disulfide + H2O + ROH (R12578, EC 1.11.1.27). Catalysed by glutaredoxin/glutathione-dependent peroxiredoxin: PQV96_19115.
Nitroalkane <=> Nitrite. Ethylnitronate + Oxygen + Reduced FMN <=> Acetaldehyde + Nitrite + FMN + H2O (R00025, EC 1.13.12.16). Catalysed by nitronate monooxygenase: PQV96_12565, PQV96_19615.
(R)-Malate <=> Pyruvate. (R)-Malate + NAD+ <=> Pyruvate + CO2 + NADH + H+ (R00215, EC 1.1.1.83). Catalysed by tartrate dehydrogenase/decarboxylase / D-malate dehydrogenase: PQV96_12820, PQV96_13860.
4-Carboxy-4-hydroxy-2-oxoadipate <=> Oxaloacetate. 4-Carboxy-4-hydroxy-2-oxoadipate <=> Oxaloacetate + Pyruvate (R00350, EC 4.1.3.17). Catalysed by 4-hydroxy-4-methyl-2-oxoglutarate aldolase: ligK.
4-Hydroxy-2-oxoglutarate <=> Glyoxylate. 4-Hydroxy-2-oxoglutarate <=> Pyruvate + Glyoxylate (R00470, EC 4.1.3.42). Catalysed by 2-dehydro-3-deoxyphosphogluconate aldolase / (4S)-4-hydroxy-2-oxoglutarate aldolase: eda.
L-Asparagine <=> L-Aspartate. L-Asparagine + H2O <=> L-Aspartate + Ammonia (R00485, EC 3.5.1.1). Catalysed by L-asparaginase: PQV96_09260.
Formamide <=> Ammonia. Formamide + H2O <=> Formate + Ammonia (R00524, EC 3.5.1.49). Catalysed by formamidase: PQV96_03705.
ITP <=> IMP. ITP + H2O <=> IMP + Diphosphate (R00720, EC 3.6.1.66). Catalysed by XTP/dITP diphosphohydrolase: rdgB.
ITP <=> IDP. ATP + IDP <=> ADP + ITP (R00722, EC 2.7.4.6). Catalysed by nucleoside-diphosphate kinase: ndk.
Ethanol <=> Acetaldehyde. Ethanol + NAD+ <=> Acetaldehyde + NADH + H+ (R00754, EC 1.1.1.1). Catalysed by S-(hydroxymethyl)glutathione dehydrogenase / alcohol dehydrogenase: PQV96_12495; alcohol dehydrogenase, propanol-preferring: PQV96_11860; alcohol dehydrogenase: yiaY.
Butanal <=> Butanoyl-CoA. Butanal + CoA + NAD+ <=> Butanoyl-CoA + NADH + H+ (R01172, EC 1.2.1.10). Catalysed by acetaldehyde dehydrogenase: PQV96_18675.
O-Acetyl-L-homoserine <=> L-Homocysteine. O-Acetyl-L-homoserine + Hydrogen sulfide <=> L-Homocysteine + Acetate (R01287, EC 2.5.1.49). Catalysed by O-acetylhomoserine (thiol)-lyase: PQV96_05420, PQV96_10195, PQV96_10980.
Acyl-[acyl-carrier protein] <=> trans-2,3-Dehydroacyl-[acyl-carrier protein]. Acyl-[acyl-carrier protein] + NADP+ <=> trans-2,3-Dehydroacyl-[acyl-carrier protein] + NADPH + H+ (R01404, EC 1.3.1.10). Catalysed by enoyl-[acyl-carrier protein] reductase I: fabI.
5-Methylcytosine <=> Thymine. 5-Methylcytosine + H2O <=> Thymine + Ammonia (R01411, EC 3.5.4.1). Catalysed by cytosine/creatinine deaminase: PQV96_09420.
Cob(I)alamin <=> Cobamide coenzyme. ATP + Cob(I)alamin <=> Triphosphate + Cobamide coenzyme (R01492, EC 2.5.1.17). Catalysed by cob(I)alamin adenosyltransferase: PQV96_20590; cob(I)alamin adenosyltransferase: cobO.
Deoxycytidine <=> dCMP. dCMP + H2O <=> Deoxycytidine + Orthophosphate (R01664, EC 3.1.3.5). Catalysed by 5'-nucleotidase: PQV96_04040, PQV96_05445; 5'/3'-nucleotidase: surE.
Pyridoxal <=> Pyridoxamine. Pyridoxamine + H2O + Oxygen <=> Pyridoxal + Ammonia + Hydrogen peroxide (R01710, EC 1.4.3.5). Catalysed by pyridoxamine 5'-phosphate oxidase: pdxH.
Pyridoxal <=> Pyridoxine. Pyridoxine + Oxygen <=> Pyridoxal + Hydrogen peroxide (R01711, EC 1.4.3.5). Catalysed by pyridoxamine 5'-phosphate oxidase: pdxH.
(R)-S-Lactoylglutathione <=> (R)-Lactate. (R)-S-Lactoylglutathione + H2O <=> Glutathione + (R)-Lactate (R01736, EC 3.1.2.6). Catalysed by hydroxyacylglutathione hydrolase: gloB (PQV96_05805), PQV96_19575.
2-Keto-D-gluconic acid <=> D-Gluconic acid. D-Gluconic acid + NADP+ <=> 2-Keto-D-gluconic acid + NADPH + H+ (R01739, EC 1.1.1.215). Catalysed by glyoxylate/hydroxypyruvate/2-ketogluconate reductase: PQV96_10530.
O-Acetyl-L-homoserine <=> L-Homoserine. Acetyl-CoA + L-Homoserine <=> CoA + O-Acetyl-L-homoserine (R01776, EC 2.3.1.31). Catalysed by homoserine O-acetyltransferase/O-succinyltransferase: PQV96_00705.
O-Acetyl-L-homoserine <=> L-Homocysteine. O-Acetyl-L-homoserine + Thiosulfate + Thioredoxin + H+ <=> L-Homocysteine + Sulfite + Thioredoxin disulfide + Acetate (R02026). Catalysed by O-acetylhomoserine (thiol)-lyase: PQV96_05420, PQV96_10195, PQV96_10980.
Imidazole-4-acetaldehyde <=> Imidazole-4-acetate. Imidazole-4-acetaldehyde + NAD+ + H2O <=> Imidazole-4-acetate + NADH + H+ (R04065, EC 1.2.1.3). Catalysed by aldehyde dehydrogenase (NAD+): PQV96_10345.
Nicotinamide-beta-riboside <=> Nicotinamide D-ribonucleotide. Nicotinamide D-ribonucleotide + H2O <=> Nicotinamide-beta-riboside + Orthophosphate (R02323, EC 3.1.3.5). Catalysed by 5'-nucleotidase: PQV96_04040, PQV96_05445; 5'/3'-nucleotidase: surE.
Nicotinamide D-ribonucleotide <=> NAD+. ATP + Nicotinamide D-ribonucleotide <=> Diphosphate + NAD+ (R00137, EC 2.7.7.1). Catalysed by bifunctional NMN adenylyltransferase/nudix hydrolase: PQV96_16775.
Nicotinamide D-ribonucleotide <=> Nicotinate D-ribonucleotide. Nicotinamide D-ribonucleotide + H2O <=> Nicotinate D-ribonucleotide + Ammonia (R02322, EC 3.5.1.42). Catalysed by nicotinamide-nucleotide amidase: PQV96_01595.
Deoxyuridine <=> dUMP. dUMP + H2O <=> Deoxyuridine + Orthophosphate (R02102, EC 3.1.3.5). Catalysed by 5'-nucleotidase: PQV96_04040, PQV96_05445; 5'/3'-nucleotidase: surE.
Deoxyuridine <=> Uracil. Deoxyuridine + Orthophosphate <=> Uracil + 2-Deoxy-D-ribose 1-phosphate (R02484, EC 2.4.2.4). Catalysed by thymidine phosphorylase: PQV96_02115.
(R)-Lactaldehyde <=> Methylglyoxal. (R)-Lactaldehyde + NAD+ <=> Methylglyoxal + NADH + H+ (R02527, EC 1.1.1.79). Catalysed by glyoxylate/hydroxypyruvate reductase: PQV96_03360.
(R)-S-Lactoylglutathione <=> Methylglyoxal. (R)-S-Lactoylglutathione <=> Glutathione + Methylglyoxal (R02530, EC 4.4.1.5). Catalysed by lactoylglutathione lyase: gloA (PQV96_08970), PQV96_09055.
beta-D-Fructose 6-phosphate <=> alpha-D-Glucose 6-phosphate. alpha-D-Glucose 6-phosphate <=> beta-D-Fructose 6-phosphate (R02740, EC 5.3.1.9). Catalysed by glucose-6-phosphate isomerase: pgi.
3-Oxoacyl-[acyl-carrier protein] <=> (3R)-3-Hydroxyacyl-[acyl-carrier protein]. (3R)-3-Hydroxyacyl-[acyl-carrier protein] + NADP+ <=> 3-Oxoacyl-[acyl-carrier protein] + NADPH + H+ (R02767, EC 1.1.1.100). Catalysed by 3-oxoacyl-[acyl-carrier protein] reductase: PQV96_00880, PQV96_06980, PQV96_07100, PQV96_10355, PQV96_14700, fabG, PQV96_21450.
(3R)-3-Hydroxyacyl-[acyl-carrier protein] <=> trans-2,3-Dehydroacyl-[acyl-carrier protein]. (3R)-3-Hydroxyacyl-[acyl-carrier protein] <=> trans-2,3-Dehydroacyl-[acyl-carrier protein] + H2O (R10208, EC 4.2.1.59). Catalysed by 3-hydroxyacyl-[acyl-carrier protein] dehydratase / trans-2-decenoyl-[acyl-carrier protein] isomerase: fabA; 3-hydroxyacyl-[acyl-carrier-protein] dehydratase: fabZ.
UDP-N-acetylmuramoyl-L-alanine <=> UDP-N-acetylmuramoyl-L-alanyl-D-glutamate. ATP + UDP-N-acetylmuramoyl-L-alanine + D-Glutamate <=> ADP + Orthophosphate + UDP-N-acetylmuramoyl-L-alanyl-D-glutamate (R02783, EC 6.3.2.9). Catalysed by UDP-N-acetylmuramoylalanine--D-glutamate ligase: murD (PQV96_17205).
UDP-N-acetylmuramoyl-L-alanyl-gamma-D-glutamyl-L-lysine <=> UDPMurNAc(oyl-L-Ala-D-gamma-Glu-L-Lys-D-Ala-D-Ala). ATP + UDP-N-acetylmuramoyl-L-alanyl-gamma-D-glutamyl-L-lysine + D-Alanyl-D-alanine <=> ADP + Orthophosphate + UDPMurNAc(oyl-L-Ala-D-gamma-Glu-L-Lys-D-Ala-D-Ala) (R04573, EC 6.3.2.10). Catalysed by UDP-N-acetylmuramoyl-tripeptide--D-alanyl-D-alanine ligase: murF.
UDPMurNAc(oyl-L-Ala-D-gamma-Glu-L-Lys-D-Ala-D-Ala) <=> MurAc(oyl-L-Ala-D-gamma-Glu-L-Lys-D-Ala-D-Ala)-diphospho-undecaprenol. UDPMurNAc(oyl-L-Ala-D-gamma-Glu-L-Lys-D-Ala-D-Ala) + di-trans,poly-cis-Undecaprenyl phosphate <=> UMP + MurAc(oyl-L-Ala-D-gamma-Glu-L-Lys-D-Ala-D-Ala)-diphospho-undecaprenol (R05629, EC 2.7.8.13). Catalysed by phospho-N-acetylmuramoyl-pentapeptide-transferase: mraY.
MurAc(oyl-L-Ala-D-gamma-Glu-L-Lys-D-Ala-D-Ala)-diphospho-undecaprenol <=> Undecaprenyl-diphospho-N-acetylmuramoyl-(N-acetylglucosamine)-L-alanyl-gamma-D-glutamyl-L-lysyl-D-alanyl-D-alanine. MurAc(oyl-L-Ala-D-gamma-Glu-L-Lys-D-Ala-D-Ala)-diphospho-undecaprenol + UDP-N-acetyl-alpha-D-glucosamine <=> Undecaprenyl-diphospho-N-acetylmuramoyl-(N-acetylglucosamine)-L-alanyl-gamma-D-glutamyl-L-lysyl-D-alanyl-D-alanine + UDP (R05662, EC 2.4.1.227). Catalysed by UDP-N-acetylglucosamine--N-acetylmuramyl-(pentapeptide) pyrophosphoryl-undecaprenol N-acetylglucosamine transferase: murG.
XTP <=> Xanthosine 5'-phosphate. XTP + H2O <=> Xanthosine 5'-phosphate + Diphosphate (R02720, EC 3.6.1.66). Catalysed by XTP/dITP diphosphohydrolase: rdgB.
Pantetheine <=> Pantetheine 4'-phosphate. ATP + Pantetheine <=> ADP + Pantetheine 4'-phosphate (R02971, EC 2.7.1.33). Catalysed by type III pantothenate kinase: PQV96_17705.
UDP-N-acetylmuramoyl-L-alanine <=> UDP-N-acetylmuramate. ATP + UDP-N-acetylmuramate + L-Alanine <=> ADP + Orthophosphate + UDP-N-acetylmuramoyl-L-alanine (R03193, EC 6.3.2.8). Catalysed by UDP-N-acetylmuramate--alanine ligase: murC (PQV96_17190).
4-Trimethylammoniobutanal <=> 4-Trimethylammoniobutanoate. 4-Trimethylammoniobutanal + NAD+ + H2O <=> 4-Trimethylammoniobutanoate + NADH + H+ (R03283, EC 1.2.1.3). Catalysed by aldehyde dehydrogenase (NAD+): PQV96_10345.
2-Carboxy-2,5-dihydro-5-oxofuran-2-acetate <=> 2-Oxo-2,3-dihydrofuran-5-acetate. 2-Carboxy-2,5-dihydro-5-oxofuran-2-acetate <=> 2-Oxo-2,3-dihydrofuran-5-acetate + CO2 (R03470, EC 4.1.1.44). Catalysed by 4-carboxymuconolactone decarboxylase: PQV96_11185.
2',3'-Cyclic AMP <=> 3'-AMP. 2',3'-Cyclic AMP + H2O <=> 3'-AMP (R03537, EC 3.1.4.16). Catalysed by 2',3'-cyclic-nucleotide 2'-phosphodiesterase / 3'-nucleotidase: PQV96_14930.
3'-AMP <=> Adenosine. 3'-AMP + H2O <=> Adenosine + Orthophosphate (R01562, EC 3.1.3.6). Catalysed by 2',3'-cyclic-nucleotide 2'-phosphodiesterase / 3'-nucleotidase: PQV96_14930; 5'/3'-nucleotidase: surE.
2',3'-Cyclic UMP <=> 3'-UMP. 2',3'-Cyclic UMP + H2O <=> 3'-UMP (R03538, EC 3.1.4.16). Catalysed by 2',3'-cyclic-nucleotide 2'-phosphodiesterase / 3'-nucleotidase: PQV96_14930.
3'-UMP <=> Uridine. 3'-UMP + H2O <=> Uridine + Orthophosphate (R01877, EC 3.1.3.6). Catalysed by 2',3'-cyclic-nucleotide 2'-phosphodiesterase / 3'-nucleotidase: PQV96_14930; 5'/3'-nucleotidase: surE.
Carbamate <=> Carbamoyl phosphate. ATP + Carbamate <=> ADP + Carbamoyl phosphate (R01395, EC 6.3.5.5). Catalysed by carbamoyl-phosphate synthase large subunit: carB; carbamoyl-phosphate synthase small subunit: carA.
Glutaminyl-tRNA <=> L-Glutamine. ATP + L-Glutamine + tRNA(Gln) <=> AMP + Diphosphate + Glutaminyl-tRNA (R03652, EC 6.1.1.18). Catalysed by glutaminyl-tRNA synthetase: PQV96_12130.
Phylloquinone <=> Phylloquinol. Phylloquinone + NADH + H+ <=> Phylloquinol + NAD+ (R03816, EC 1.6.5.2). Catalysed by NAD(P)H dehydrogenase (quinone): PQV96_10850.
Glutaminyl-tRNA <=> L-Glutamyl-tRNA(Gln). Glutaminyl-tRNA + L-Glutamate + Orthophosphate + ADP <=> L-Glutamyl-tRNA(Gln) + L-Glutamine + ATP + H2O (R03905, EC 6.3.5.7). Catalysed by aspartyl-tRNA(Asn)/glutamyl-tRNA(Gln) amidotransferase subunit A: PQV96_05500, PQV96_15100, gatA (PQV96_19405); aspartyl-tRNA(Asn)/glutamyl-tRNA(Gln) amidotransferase subunit B: gatB (PQV96_19410); aspartyl-tRNA(Asn)/glutamyl-tRNA(Gln) amidotransferase subunit C: gatC (PQV96_19400).
2',3'-Cyclic CMP <=> 3'-CMP. 2',3'-Cyclic CMP + H2O <=> 3'-CMP (R03929, EC 3.1.4.16). Catalysed by 2',3'-cyclic-nucleotide 2'-phosphodiesterase / 3'-nucleotidase: PQV96_14930.
3'-CMP <=> Cytidine. 3'-CMP + H2O <=> Cytidine + Orthophosphate (R02370, EC 3.1.3.6). Catalysed by 2',3'-cyclic-nucleotide 2'-phosphodiesterase / 3'-nucleotidase: PQV96_14930; 5'/3'-nucleotidase: surE.
3-Hydroxyisovaleryl-CoA <=> 3-Methylcrotonyl-CoA. 3-Hydroxyisovaleryl-CoA <=> 3-Methylcrotonyl-CoA + H2O (R04137, EC 4.2.1.17). Catalysed by enoyl-CoA hydratase: PQV96_15260.
(2S,3S)-3-Hydroxy-2-methylbutanoyl-CoA <=> 2-Methylbut-2-enoyl-CoA. (2S,3S)-3-Hydroxy-2-methylbutanoyl-CoA <=> 2-Methylbut-2-enoyl-CoA + H2O (R04204, EC 4.2.1.17). Catalysed by enoyl-CoA hydratase: PQV96_15260.
2-Methylbut-2-enoyl-CoA <=> (S)-2-Methylbutanoyl-CoA. (S)-2-Methylbutanoyl-CoA + Acceptor <=> 2-Methylbut-2-enoyl-CoA + Reduced acceptor (R03172, EC 1.3.8.1, 1.3.8.7). Catalysed by butyryl-CoA dehydrogenase: PQV96_03280; acyl-CoA dehydrogenase: PQV96_00840, PQV96_07125, PQV96_09650.
2-Hydroxy-2-hydropyrone-4,6-dicarboxylate <=> 2-Pyrone-4,6-dicarboxylate. 2-Hydroxy-2-hydropyrone-4,6-dicarboxylate + NAD+ <=> 2-Pyrone-4,6-dicarboxylate + NADH + H+ (R04278, EC 1.1.1.312). Catalysed by 2-hydroxy-4-carboxymuconate semialdehyde hemiacetal dehydrogenase: PQV96_01130.
2-Pyrone-4,6-dicarboxylate <=> (1E)-4-Oxobut-1-ene-1,2,4-tricarboxylate. 2-Pyrone-4,6-dicarboxylate + H2O <=> (1E)-4-Oxobut-1-ene-1,2,4-tricarboxylate (R04277, EC 3.1.1.57). Catalysed by 2-pyrone-4,6-dicarboxylate lactonase: PQV96_01115.
2-Hydroxy-2-hydropyrone-4,6-dicarboxylate <=> 2-Pyrone-4,6-dicarboxylate. 2-Hydroxy-2-hydropyrone-4,6-dicarboxylate + NADP+ <=> 2-Pyrone-4,6-dicarboxylate + NADPH + H+ (R04279, EC 1.1.1.312). Catalysed by 2-hydroxy-4-carboxymuconate semialdehyde hemiacetal dehydrogenase: PQV96_01130.
4-Carboxy-4-hydroxy-2-oxoadipate <=> (1E)-4-Oxobut-1-ene-1,2,4-tricarboxylate. 4-Carboxy-4-hydroxy-2-oxoadipate <=> (1E)-4-Oxobut-1-ene-1,2,4-tricarboxylate + H2O (R04478, EC 4.2.1.83). Catalysed by 4-oxalmesaconate hydratase: PQV96_01100.
Phenylpropanoate <=> cis-3-(Carboxy-ethyl)-3,5-cyclo-hexadiene-1,2-diol. Phenylpropanoate + Oxygen + NADH + H+ <=> cis-3-(Carboxy-ethyl)-3,5-cyclo-hexadiene-1,2-diol + NAD+ (R06782, EC 1.14.12.19). Catalysed by 3-phenylpropionate/trans-cinnamate dioxygenase ferredoxin reductase component: PQV96_06870.
5-Hydroxyindoleacetaldehyde <=> 5-Hydroxyindoleacetate. 5-Hydroxyindoleacetaldehyde + NAD+ + H2O <=> 5-Hydroxyindoleacetate + H+ + NADH (R04903, EC 1.2.1.3). Catalysed by aldehyde dehydrogenase (NAD+): PQV96_10345.
L-Selenocystathionine <=> Selenohomocysteine. L-Selenocystathionine + H2O <=> Selenohomocysteine + Ammonia + Pyruvate (R04941, EC 4.4.1.13). Catalysed by cysteine-S-conjugate beta-lyase: PQV96_10815.
Selenohomocysteine <=> L-Selenomethionine. Selenohomocysteine + 5-Methyltetrahydropteroyltri-L-glutamate <=> L-Selenomethionine + Tetrahydropteroyltri-L-glutamate (R09365, EC 2.1.1.13, 2.1.1.14). Catalysed by 5-methyltetrahydrofolate--homocysteine methyltransferase: metH, PQV96_20315; 5-methyltetrahydropteroyltriglutamate--homocysteine methyltransferase: PQV96_19875.
L-Selenomethionine <=> Methaneselenol. L-Selenomethionine + H2O <=> Methaneselenol + Ammonia + 2-Oxobutanoate (R04770, EC 4.4.1.11). Catalysed by methionine-gamma-lyase: PQV96_12095.
L-Selenomethionine <=> Selenomethionyl-tRNA(Met). ATP + L-Selenomethionine + tRNA(Met) <=> AMP + Diphosphate + Selenomethionyl-tRNA(Met) (R04773, EC 6.1.1.10). Catalysed by methionyl-tRNA synthetase: metG (PQV96_14155).
2',3'-Cyclic GMP <=> Guanosine 3'-phosphate. 2',3'-Cyclic GMP + H2O <=> Guanosine 3'-phosphate (R05135, EC 3.1.4.16). Catalysed by 2',3'-cyclic-nucleotide 2'-phosphodiesterase / 3'-nucleotidase: PQV96_14930.
Guanosine 3'-phosphate <=> Guanosine. Guanosine 3'-phosphate + H2O <=> Guanosine + Orthophosphate (R02148, EC 3.1.3.6). Catalysed by 2',3'-cyclic-nucleotide 2'-phosphodiesterase / 3'-nucleotidase: PQV96_14930; 5'/3'-nucleotidase: surE.
trans-3-Chloroacrylic acid <=> trans-3-Chloroallyl aldehyde. trans-3-Chloroallyl aldehyde + H2O <=> trans-3-Chloroacrylic acid + 2 H+ (R05237, EC 1.2.1.3). Catalysed by aldehyde dehydrogenase (NAD+): PQV96_10345.
trans-3-Chloroallyl aldehyde <=> trans-3-Chloro-2-propene-1-ol. trans-3-Chloro-2-propene-1-ol + NAD+ <=> trans-3-Chloroallyl aldehyde + NADH + H+ (R05233, EC 1.1.1.1). Catalysed by S-(hydroxymethyl)glutathione dehydrogenase / alcohol dehydrogenase: PQV96_12495; alcohol dehydrogenase, propanol-preferring: PQV96_11860; alcohol dehydrogenase: yiaY.
cis-3-Chloroacrylic acid <=> cis-3-Chloroallyl aldehyde. cis-3-Chloroallyl aldehyde + H2O <=> cis-3-Chloroacrylic acid + 2 H+ (R05238, EC 1.2.1.3). Catalysed by aldehyde dehydrogenase (NAD+): PQV96_10345.
cis-3-Chloroallyl aldehyde <=> cis-3-Chloro-2-propene-1-ol. cis-3-Chloro-2-propene-1-ol + NAD+ <=> cis-3-Chloroallyl aldehyde + NADH + H+ (R05234, EC 1.1.1.1). Catalysed by S-(hydroxymethyl)glutathione dehydrogenase / alcohol dehydrogenase: PQV96_12495; alcohol dehydrogenase, propanol-preferring: PQV96_11860; alcohol dehydrogenase: yiaY.
Chloroacetic acid <=> Chloroacetaldehyde. Chloroacetaldehyde + NAD+ + H2O <=> Chloroacetic acid + NADH + H+ (R05286, EC 1.2.1.3). Catalysed by aldehyde dehydrogenase (NAD+): PQV96_10345.
Chloroacetic acid <=> Glycolate. Chloroacetic acid + H2O <=> Glycolate + Hydrochloric acid (R05287, EC 3.8.1.2). Catalysed by 2-haloacid dehalogenase: PQV96_20030.
1,4-Dichlorobenzene <=> 3,6-Dichloro-cis-1,2-dihydroxycyclohexa-3,5-diene. 1,4-Dichlorobenzene + Oxygen + NADH + H+ <=> 3,6-Dichloro-cis-1,2-dihydroxycyclohexa-3,5-diene + NAD+ (R05429, EC 1.14.12.26). Catalysed by benzene/toluene/chlorobenzene dioxygenase subunit alpha: PQV96_18710; benzene/toluene/chlorobenzene dioxygenase subunit beta: PQV96_18705; benzene/toluene/chlorobenzene dioxygenase ferredoxin component: PQV96_18700; benzene/toluene/chlorobenzene dioxygenase ferredoxin reductase component: PQV96_18695.
3,6-Dichloro-cis-1,2-dihydroxycyclohexa-3,5-diene <=> 3,6-Dichlorocatechol. 3,6-Dichloro-cis-1,2-dihydroxycyclohexa-3,5-diene + NAD+ <=> 3,6-Dichlorocatechol + NADH + H+ (R05397, EC 1.3.1.119). Catalysed by cis-1,2-dihydrobenzene-1,2-diol/chlorobenzene dihydrodiol dehydrogenase: bphB.
cis-2-Chloro-4-carboxymethylenebut-2-en-1,4-olide <=> 2-Chloromaleylacetate. cis-2-Chloro-4-carboxymethylenebut-2-en-1,4-olide + H2O <=> 2-Chloromaleylacetate (R05511, EC 3.1.1.45). Catalysed by carboxymethylenebutenolidase: PQV96_19245.
1,2,4-Trichlorobenzene <=> 3,4,6-Trichloro-cis-1,2-dihydroxycyclohexa-3,5-diene. 1,2,4-Trichlorobenzene + NADH + H+ + Oxygen <=> 3,4,6-Trichloro-cis-1,2-dihydroxycyclohexa-3,5-diene + NAD+ (R06831, EC 1.14.12.26). Catalysed by benzene/toluene/chlorobenzene dioxygenase subunit alpha: PQV96_18710; benzene/toluene/chlorobenzene dioxygenase subunit beta: PQV96_18705; benzene/toluene/chlorobenzene dioxygenase ferredoxin component: PQV96_18700; benzene/toluene/chlorobenzene dioxygenase ferredoxin reductase component: PQV96_18695.
3,4,6-Trichloro-cis-1,2-dihydroxycyclohexa-3,5-diene <=> 3,4,6-Trichlorocatechol. 3,4,6-Trichloro-cis-1,2-dihydroxycyclohexa-3,5-diene + NAD+ <=> 3,4,6-Trichlorocatechol + NADH + H+ (R06832, EC 1.3.1.119). Catalysed by cis-1,2-dihydrobenzene-1,2-diol/chlorobenzene dihydrodiol dehydrogenase: bphB.
Cobalt-precorrin 3 <=> Cobalt-precorrin 4. Cobalt-precorrin 3 + S-Adenosyl-L-methionine <=> Cobalt-precorrin 4 + S-Adenosyl-L-homocysteine (R05809, EC 2.1.1.131). Catalysed by precorrin-3B C17-methyltransferase / cobalt-factor III methyltransferase: cobJ.
L-Allothreonine <=> Glycine. L-Allothreonine <=> Glycine + Acetaldehyde (R06171, EC 4.1.2.48). Catalysed by threonine aldolase: ltaE.
(R,R)-Tartaric acid <=> 2-Hydroxy-3-oxosuccinate. (R,R)-Tartaric acid + NAD+ <=> 2-Hydroxy-3-oxosuccinate + NADH + H+ (R06180, EC 1.1.1.93). Catalysed by tartrate dehydrogenase/decarboxylase / D-malate dehydrogenase: PQV96_12820, PQV96_13860.
3-Fluoro-cis,cis-muconate <=> 4-Fluoromuconolactone (R08116, EC 5.5.1.1). Catalysed by muconate cycloisomerase: PQV96_10465.
4-Fluoromuconolactone <=> 2-Maleylacetate. 4-Fluoromuconolactone + H2O <=> 2-Maleylacetate + Hydrofluoric acid (R08121, EC 3.1.1.45). Catalysed by carboxymethylenebutenolidase: PQV96_19245.
(S)-2-Aminobutanoate <=> 2-Oxobutanoate. (S)-2-Aminobutanoate + 2-Oxoglutarate <=> 2-Oxobutanoate + L-Glutamate (R10991, EC 2.6.1.42). Catalysed by branched-chain amino acid aminotransferase: PQV96_19655.
(S)-2-Aminobutanoate <=> gamma-L-Glutamyl-L-2-aminobutyrate. ATP + L-Glutamate + (S)-2-Aminobutanoate <=> ADP + Orthophosphate + gamma-L-Glutamyl-L-2-aminobutyrate (R10993, EC 6.3.2.2). Catalysed by glutamate---cysteine ligase: gshA.
gamma-L-Glutamyl-L-2-aminobutyrate <=> Ophthalmate. ATP + gamma-L-Glutamyl-L-2-aminobutyrate + Glycine <=> ADP + Orthophosphate + Ophthalmate (R10994, EC 6.3.2.3). Catalysed by glutathione synthase: gshB.
H. pylori KDO2-lipid IVA <=> Stearoyl-KDO2-lipid IVA. Octadecanoyl-[acyl-carrier protein] + H. pylori KDO2-lipid IVA <=> Stearoyl-KDO2-lipid IVA + Acyl-carrier protein (R12193, EC 2.3.1.-). Catalysed by Kdo2-lipid IVA lauroyltransferase/acyltransferase: PQV96_16755.
Acyl-[acyl-carrier protein] <=> Acyl phosphate. Acyl-[acyl-carrier protein] + Orthophosphate <=> Acyl phosphate + Acyl-carrier protein (R12240, EC 2.3.1.274). Catalysed by phosphate acyltransferase: plsX (PQV96_15930).
Acyl-[acyl-carrier protein] + Malonyl-[acyl-carrier protein] <=> 3-Oxoacyl-[acyl-carrier protein] + CO2 + Acyl-carrier protein (R02768, EC 2.3.1.179, 2.3.1.41). Catalysed by 3-oxoacyl-[acyl-carrier-protein] synthase I: fabB; 3-oxoacyl-[acyl-carrier-protein] synthase II: fabF.

## Other genes on the map
ccoN (PQV96_08205): cytochrome-c oxidase, cbb3-type subunit I [K00404; EC 7.1.1.9]
ccoO (PQV96_08210): cytochrome-c oxidase, cbb3-type subunit II [K00405]
ccoP (PQV96_08220): cytochrome-c oxidase, cbb3-type subunit III [K00406]
PQV96_08215: cbb3-type cytochrome c oxidase subunit 3 [K00407]
petA (PQV96_16575): ubiquinol-cytochrome c reductase iron-sulfur subunit [K00411; EC 7.1.1.8]
petA (PQV96_16820): ubiquinol-cytochrome c reductase iron-sulfur subunit [K00411; EC 7.1.1.8]
PQV96_16570: cytochrome bc complex cytochrome b subunit [K00412]
PQV96_16565: cytochrome c1 [K00413]
PQV96_14605: fatty acid desaturase [K00507; EC 1.14.19.1]
atpB (PQV96_19030): F0F1 ATP synthase subunit [K02108]
atpE (PQV96_19025): F0F1 ATP synthase subunit [K02110]
atpA (PQV96_19010): F0F1 ATP synthase subunit alpha [K02111; EC 7.1.2.2, 7.2.2.1]
atpD (PQV96_19000): F0F1 ATP synthase subunit beta [K02112; EC 7.1.2.2, 7.2.2.1]
PQV96_19015: F0F1 ATP synthase subunit delta [K02113]
PQV96_18995: F0F1 ATP synthase subunit epsilon [K02114]
atpG (PQV96_19005): F0F1 ATP synthase subunit gamma [K02115]
PQV96_15495: cytochrome c oxidase assembly protein [K02258]
ctaD (PQV96_15505): cytochrome c oxidase subunit I [K02274; EC 7.1.1.9]
coxB (PQV96_15510): cytochrome c oxidase subunit II [K02275; EC 7.1.1.9]
PQV96_15485: cytochrome c oxidase subunit 3 [K02276; EC 7.1.1.9]
cyoC (PQV96_18000): cytochrome o ubiquinol oxidase subunit III [K02299]
cyoD (PQV96_18005): cytochrome o ubiquinol oxidase subunit IV [K02300]
PQV96_03510: RbsD/FucU domain-containing protein [K02431; EC 5.1.3.29]
PQV96_12375: 2Fe-2S iron-sulfur cluster-binding protein [K02639]
PQV96_19635: O-antigen ligase family protein [K02847; EC 2.4.99.26]
PQV96_17225: penicillin-binding protein 2 [K03587; EC 3.4.16.4]
mtgA (PQV96_04080): monofunctional biosynthetic peptidoglycan transglycosylase [K03814; EC 2.4.99.28]
PQV96_03790: penicillin-binding protein 1A [K05366; EC 2.4.99.28, 3.4.16.4]
PQV96_09705: transglycosylase domain-containing protein [K05366; EC 2.4.99.28, 3.4.16.4]
pbpC (PQV96_16095): penicillin-binding protein 1C [K05367; EC 2.4.99.28]
mrdA (PQV96_19380): penicillin-binding protein 2 [K05515; EC 3.4.16.4]
PQV96_19195: D-alanyl-D-alanine carboxypeptidase [K07258; EC 3.4.16.4]
dacB (PQV96_01275): D-alanyl-D-alanine carboxypeptidase/D-alanyl-D-alanine-endopeptidase [K07259; EC 3.4.16.4, 3.4.21.-]
PQV96_08105: c-type cytochrome [K08738]
PQV96_16295: c-type cytochrome [K08738]
PQV96_00665: SCP2 sterol-binding domain-containing protein [K24843]

## Modules complete in this genome
Valine/isoleucine biosynthesis, pyruvate => valine / 2-oxobutanoate => isoleucine (M00019)
Serine biosynthesis, glycerate-3P => serine (M00020)
Cysteine biosynthesis, serine => cysteine (M00021)
Shikimate pathway, phosphoenolpyruvate + erythrose-4P => chorismate (M00022)
Tryptophan biosynthesis, chorismate => tryptophan (M00023)
Phenylalanine biosynthesis, chorismate => phenylpyruvate => phenylalanine (M00024)
Tyrosine biosynthesis, chorismate => HPP => tyrosine (M00025)
Riboflavin biosynthesis, plants and bacteria, GTP => riboflavin/FMN/FAD (M00125)
Tetrahydrofolate biosynthesis, GTP => THF (M00126)
Histidine biosynthesis, PRPP => histidine (M00026)
Ornithine biosynthesis, glutamate => ornithine (M00028)
Pyrimidine degradation, uracil => beta-alanine, thymine => 3-aminoisobutanoate (M00046)
De novo purine biosynthesis, PRPP + glutamine => IMP (M00048)
Adenine ribonucleotide biosynthesis, IMP => ADP,ATP (M00049)
Guanine ribonucleotide biosynthesis, IMP => GDP,GTP (M00050)
Pyrimidine ribonucleotide biosynthesis, UMP => UDP/UTP,CDP/CTP (M00052)
Cytochrome c oxidase, cbb3-type (M00156)
Deoxyribonucleotide biosynthesis, ADP/GDP/CDP/UDP => dATP/dGTP/dCTP/dUTP (M00053)
beta-Oxidation, acyl-CoA synthesis (M00086)
CMP-KDO biosynthesis, ribulose-5P => CMP-KDO (M00063)
Histidine degradation, histidine => N-formiminoglutamate => glutamate (M00045)
NADH:quinone oxidoreductase, prokaryotes (M00144)
Succinate dehydrogenase, prokaryotes (M00149)
Citrate cycle, first carbon oxidation, oxaloacetate => 2-oxoglutarate (M00010)
Citrate cycle, second carbon oxidation, 2-oxoglutarate => oxaloacetate (M00011)
Glyoxylate cycle (M00012)
Glycolysis, core module involving three-carbon compounds (M00002)
Gluconeogenesis, oxaloacetate => fructose-6P (M00003)
PRPP biosynthesis, ribose-5P => PRPP (M00005)
Glycolysis (Embden-Meyerhof pathway), glucose => pyruvate (M00001)
Glutathione biosynthesis, glutamate => glutathione (M00118)
Pantothenate biosynthesis, valine/L-aspartate => pantothenate (M00119)
Pentose phosphate pathway, non-oxidative phase, fructose-6P => ribose-5P (M00007)
Citrate cycle (TCA cycle, Krebs cycle) (M00009)
Proline biosynthesis, glutamate => proline (M00015)
Lysine biosynthesis, succinyl-DAP pathway, aspartate => lysine (M00016)
Threonine biosynthesis, aspartate => homoserine => threonine (M00018)
Coenzyme A biosynthesis, pantothenate => CoA (M00120)
Heme biosynthesis, plants and bacteria, glutamate => heme (M00121)
Cobalamin biosynthesis, cobyrinate a,c-diamide => cobalamin (M00122)
Biotin biosynthesis, pimeloyl-ACP/CoA => biotin (M00123)
Denitrification, nitrate => nitrogen (M00529)
Cytochrome bc1 complex respiratory unit (M00151)
Cytochrome c oxidase, prokaryotes (M00155)
Benzene/toluene degradation, benzene => catechol / toluene => 3-methylcatechol (M00547)
Glycine cleavage system (M00621)
Cytochrome o ubiquinol oxidase (M00417)
Assimilatory nitrate reduction, nitrate => ammonia (M00531)
Dissimilatory nitrate reduction, nitrate => ammonia (M00530)
Isoleucine biosynthesis, threonine => 2-oxobutanoate => isoleucine (M00570)
F-type ATPase, prokaryotes and chloroplasts (M00157)
Leucine biosynthesis, 2-oxoisovalerate => 2-oxoisocaproate (M00432)
Fatty acid biosynthesis, initiation (M00082)
Fatty acid biosynthesis, elongation (M00083)
CAM (Crassulacean acid metabolism), dark (M00168)
Pyruvate oxidation, pyruvate => acetyl-CoA (M00307)
beta-Oxidation (M00087)
Phosphatidylethanolamine (PE) biosynthesis, PA => PS => PE (M00093)
Reductive pentose phosphate cycle (Calvin cycle) (M00165)
Arginine biosynthesis, ornithine => arginine (M00844)
dTDP-L-Rha biosynthesis, Glc-1P => dTDP-L-Rha (M00793)
Lipoic acid biosynthesis, plants and bacteria, octanoyl-ACP => dihydrolipoyl-E2/H (M00881)
Molybdenum cofactor biosynthesis, GTP => molybdenum cofactor (M00880)
Pyrimidine deoxyribonucleotide biosynthesis, UDP => dTTP (M00938)
Proline degradation, proline => glutamate (M00970)
Guanine ribonucleotide degradation, GMP => Urate (M00959)
UDP-GlcNAc biosynthesis, prokaryotes, Fru-6P => UDP-GlcNAc (M00909)
Adenine ribonucleotide degradation, AMP => Urate (M00958)
UDP-MurNAc biosynthesis, Fru-6P => UDP-MurNAc (M00995)
PreQ1 biosynthesis, GTP => 7-Aminomethyl-7-deazaguanine (M00988)
UDP-MurNAc biosynthesis, anhMurNAc => UDP-MurNAc (M00996)
Methylcitrate cycle (M00982)
